filtered-Reactions.tbl (DriesClose/Validation-PaRMMoSaHN): NAD phosphorylation and dephosphorylation
Organism: an organism or community that the file does not name
6 reactions and 1 gene.

- ATP + NAD → H+ + ADP + NADP in the cytosol. ATP:NAD+ 2'-phosphotransferase (EC 2.7.1.23), encoded by KDHFCO_02020.
- NAD + GTP → H+ + NADP + GDP in the cytosol. NAD kinase (GTP) (EC 2.7.1.23), encoded by KDHFCO_02020.
- NAD + dATP → H+ + NADP + dADP in the cytosol. NAD kinase (dATP) (EC 2.7.1.23), encoded by KDHFCO_02020.
- NAD + dGTP → H+ + NADP + dGDP in the cytosol. NAD kinase (dGTP) (EC 2.7.1.23), encoded by KDHFCO_02020.
- NAD + dCTP → H+ + NADP + dCDP in the cytosol. NAD kinase (dCTP) (EC 2.7.1.23), encoded by KDHFCO_02020.
- NAD + TTP → H+ + NADP + dTDP in the cytosol. NAD kinase (dTTP) (EC 2.7.1.23), encoded by KDHFCO_02020.